AGORA2 Escherichia coli NE1487: Transport, periplasmatic (part 3 of 6)
Organism: Escherichia coli NE1487
1140 reactions.

reaction | equation | compartment | EC | gene rule | PMID
Glucuronate transport in via proton symport cerivastatin-M1-glucuronide, periplasmatic | cerivastatin-M1-glucuronide [periplasm] + proton [periplasm] => cerivastatin-M1-glucuronide [cytosol] + proton [cytosol] | several | - | - | -
cerivastatin-M23-glucuronide diffusion extracellular to periplasm | cerivastatin-M23-glucuronide [extracellular space] <=> cerivastatin-M23-glucuronide [periplasm] | several | - | - | -
Glucuronate transport in via proton symport cerivastatin-M23-glucuronide, periplasmatic | cerivastatin-M23-glucuronide [periplasm] + proton [periplasm] => cerivastatin-M23-glucuronide [cytosol] + proton [cytosol] | several | - | - | -
Cyanate diffusion extracellular to periplasm | Cyanate [extracellular space] <=> Cyanate [periplasm] | several | - | - | -
Cyanate transport via proton symport, periplasmatic | Cyanate [periplasm] + proton [periplasm] => Cyanate [cytosol] + proton [cytosol] | several | - | - | -
Cytidine diffusion extracellular to periplasm | Cytidine [extracellular space] <=> Cytidine [periplasm] | several | - | - | -
cytidine transport in via proton symport, periplasmatic | Cytidine [periplasm] + proton [periplasm] => Cytidine [cytosol] + proton [cytosol] | several | - | - | -
Cytidine Transport in via Sodium Symport, periplasmatic | Cytidine [periplasm] + Sodium [periplasm] => Cytidine [cytosol] + Sodium [cytosol] | several | - | - | -
Clonazepam diffusion extracellular to periplasm | Clonazepam [extracellular space] <=> Clonazepam [periplasm] | several | - | - | -
Deaminated Amiodarone Glucuronide (M14) diffusion extracellular to periplasm | Deaminated Amiodarone Glucuronide (M14) [extracellular space] <=> Deaminated Amiodarone Glucuronide (M14) [periplasm] | several | - | - | -
Glucuronate transport in via proton symport Deaminated Amiodarone Glucuronide (M14), periplasmatic | Deaminated Amiodarone Glucuronide (M14) [periplasm] + proton [periplasm] => Deaminated Amiodarone Glucuronide (M14) [cytosol] + proton [cytosol] | several | - | - | -
beta-glucuronidase reaction product export Deaminated Amiodarone (M5), periplasmatic | Deaminated Amiodarone (M5) [cytosol] => Deaminated Amiodarone (M5) [periplasm] | several | - | - | -
Deaminated Amiodarone (M5) diffusion extracellular to periplasm | Deaminated Amiodarone (M5) [extracellular space] <=> Deaminated Amiodarone (M5) [periplasm] | several | - | - | -
2-deoxyadenosine diffusion extracellular to periplasm | 2-deoxyadenosine [extracellular space] <=> 2-deoxyadenosine [periplasm] | several | - | - | -
deoxyadenosine transport in via proton symport reversible, periplasmatic | 2-deoxyadenosine [periplasm] + proton [periplasm] <=> 2-deoxyadenosine [cytosol] + proton [cytosol] | several | - | - | -
Diclofenac Acyl Glucuronide diffusion extracellular to periplasm | Diclofenac Acyl Glucuronide [extracellular space] <=> Diclofenac Acyl Glucuronide [periplasm] | several | - | - | -
Glucuronate transport in via proton symport Diclofenac Acyl Glucuronide, periplasmatic | Diclofenac Acyl Glucuronide [periplasm] + proton [periplasm] => Diclofenac Acyl Glucuronide [cytosol] + proton [cytosol] | several | - | - | -
beta-glucuronidase reaction product export Diclofenac, periplasmatic | Diclofenac [cytosol] => Diclofenac [periplasm] | several | - | - | -
Diclofenac diffusion extracellular to periplasm | Diclofenac [extracellular space] <=> Diclofenac [periplasm] | several | - | - | -
deoxycholic acid diffusion extracellular to periplasm | deoxycholic acid [extracellular space] <=> deoxycholic acid [periplasm] | several | - | - | -
Deoxycytidine diffusion extracellular to periplasm | Deoxycytidine [extracellular space] <=> Deoxycytidine [periplasm] | several | - | - | -
deoxycytidine transport in via proton symport reversible, periplasmatic | Deoxycytidine [periplasm] + proton [periplasm] <=> Deoxycytidine [cytosol] + proton [cytosol] | several | - | - | -
Di-N-Desethylamiodarone Glucuronide Conjugate (DDEA_Glc)  diffusion extracellular to periplasm | Di-N-Desethylamiodarone Glucuronide Conjugate (DDEA_Glc) [extracellular space] <=> Di-N-Desethylamiodarone Glucuronide Conjugate (DDEA_Glc) [periplasm] | several | - | - | -
Glucuronate transport in via proton symport Di-N-Desethylamiodarone Glucuronide Conjugate (DDEA_Glc), periplasmatic | Di-N-Desethylamiodarone Glucuronide Conjugate (DDEA_Glc) [periplasm] + proton [periplasm] => Di-N-Desethylamiodarone Glucuronide Conjugate (DDEA_Glc) [cytosol] + proton [cytosol] | several | - | - | -
beta-glucuronidase reaction product export Di-N-Desethylamiodarone (DDEA), periplasmatic | Di-N-Desethylamiodarone (DDEA) [cytosol] => Di-N-Desethylamiodarone (DDEA) [periplasm] | several | - | - | -
Di-N-Desethylamiodarone (DDEA)  diffusion extracellular to periplasm | Di-N-Desethylamiodarone (DDEA) [extracellular space] <=> Di-N-Desethylamiodarone (DDEA) [periplasm] | several | - | - | -
Desmethylastemozole Glucuronide diffusion extracellular to periplasm | Desmethylastemozole Glucuronide [extracellular space] <=> Desmethylastemozole Glucuronide [periplasm] | several | - | - | -
Glucuronate transport in via proton symport Desmethylastemozole Glucuronide, periplasmatic | Desmethylastemozole Glucuronide [periplasm] + proton [periplasm] => Desmethylastemozole Glucuronide [cytosol] + proton [cytosol] | several | - | - | -
beta-glucuronidase reaction product export Desmethylastemizole, periplasmatic | Desmethylastemizole [cytosol] => Desmethylastemizole [periplasm] | several | - | - | -
Desmethylastemizole diffusion extracellular to periplasm | Desmethylastemizole [extracellular space] <=> Desmethylastemizole [periplasm] | several | - | - | -
Gemcitabine diffusion extracellular to periplasm | Gemcitabine [extracellular space] <=> Gemcitabine [periplasm] | several | - | - | -
Cytidine Deaminase (Gemcitabine), periplasmatic | Gemcitabine + Water + proton => 2,2-Difluorodeoxyuridine + Ammonium | periplasm | - | - | -
2,2-Difluorodeoxyuridine diffusion extracellular to periplasm | 2,2-Difluorodeoxyuridine [extracellular space] <=> 2,2-Difluorodeoxyuridine [periplasm] | several | - | - | -
glycochenodeoxycholate diffusion extracellular to periplasm | glycochenodeoxycholate [extracellular space] <=> glycochenodeoxycholate [periplasm] | several | - | - | -
Deoxyguanosine diffusion extracellular to periplasm | Deoxyguanosine [extracellular space] <=> Deoxyguanosine [periplasm] | several | - | - | -
deoxyguanosine transport in via proton symport, periplasmatic | Deoxyguanosine [periplasm] + proton [periplasm] => Deoxyguanosine [cytosol] + proton [cytosol] | several | - | - | -
2,3-dihydroxicinnamic acid diffusion extracellular to periplasm | 2,3-dihydroxicinnamic acid [extracellular space] <=> 2,3-dihydroxicinnamic acid [periplasm] | several | - | - | -
2,3-dihydroxicinnamic acid transport in via proton symport reversible, periplasmatic | 2,3-dihydroxicinnamic acid [periplasm] + proton [periplasm] <=> 2,3-dihydroxicinnamic acid [cytosol] + proton [cytosol] | several | - | - | -
3-(2,3-Dihydroxyphenyl)propanoate diffusion extracellular to periplasm | 3-(2,3-Dihydroxyphenyl)propanoate [extracellular space] <=> 3-(2,3-Dihydroxyphenyl)propanoate [periplasm] | several | - | - | -
3-(2,3-Dihydroxyphenyl)propanoate transport in via proton symport reversible, periplasmatic | 3-(2,3-Dihydroxyphenyl)propanoate [periplasm] + proton [periplasm] <=> 3-(2,3-Dihydroxyphenyl)propanoate [cytosol] + proton [cytosol] | several | - | - | -
Digoxin 16-Glucuronide diffusion extracellular to periplasm | Digoxin 16-Glucuronide [extracellular space] <=> Digoxin 16-Glucuronide [periplasm] | several | - | - | -
Glucuronate transport in via proton symport Digoxin 16-Glucuronide, periplasmatic | Digoxin 16-Glucuronide [periplasm] + proton [periplasm] => Digoxin 16-Glucuronide [cytosol] + proton [cytosol] | several | - | - | -
beta-glucuronidase reaction product export Digoxin, periplasmatic | Digoxin [cytosol] => Digoxin [periplasm] | several | - | - | -
Digoxin diffusion extracellular to periplasm | Digoxin [extracellular space] <=> Digoxin [periplasm] | several | - | - | -
Deoxyinosine diffusion extracellular to periplasm | Deoxyinosine [extracellular space] <=> Deoxyinosine [periplasm] | several | - | - | -
deoxyinosine transport in via proton symport, periplasmatic | Deoxyinosine [periplasm] + proton [periplasm] => Deoxyinosine [cytosol] + proton [cytosol] | several | - | - | -
Deleobuvir Glucuronide diffusion extracellular to periplasm | Deleobuvir Glucuronide [extracellular space] <=> Deleobuvir Glucuronide [periplasm] | several | - | - | -
Glucuronate transport in via proton symport Deleobuvir Glucuronide, periplasmatic | Deleobuvir Glucuronide [periplasm] + proton [periplasm] => Deleobuvir Glucuronide [cytosol] + proton [cytosol] | several | - | - | -
beta-glucuronidase reaction product export Deleobuvir, periplasmatic | Deleobuvir [cytosol] => Deleobuvir [periplasm] | several | - | - | -
Deleobuvir diffusion extracellular to periplasm | Deleobuvir [extracellular space] <=> Deleobuvir [periplasm] | several | - | - | -
Dimethylamine diffusion extracellular to periplasm | Dimethylamine [extracellular space] <=> Dimethylamine [periplasm] | several | - | - | -
Dimethylamine transport via proton symport, reversible, periplasmatic | Dimethylamine [periplasm] + proton [periplasm] <=> Dimethylamine [cytosol] + proton [cytosol] | several | - | - | -
Dimethyl sulfoxide diffusion extracellular to periplasm | Dimethyl sulfoxide [extracellular space] <=> Dimethyl sulfoxide [periplasm] | several | - | - | -
Dimethyl sulfide diffusion extracellular to periplasm | Dimethyl sulfide [extracellular space] <=> Dimethyl sulfide [periplasm] | several | - | - | -
beta-glucuronidase reaction product export 5-O-Desmethyl Donepezil, periplasmatic | 5-O-Desmethyl Donepezil [cytosol] => 5-O-Desmethyl Donepezil [periplasm] | several | - | - | -
5-O-Desmethyl Donepezil diffusion extracellular to periplasm | 5-O-Desmethyl Donepezil [extracellular space] <=> 5-O-Desmethyl Donepezil [periplasm] | several | - | - | -
beta-glucuronidase reaction product export 6-O-Desmethyldonepezil, periplasmatic | 6-O-Desmethyldonepezil [cytosol] => 6-O-Desmethyldonepezil [periplasm] | several | - | - | -
6-O-Desmethyldonepezil diffusion extracellular to periplasm | 6-O-Desmethyldonepezil [extracellular space] <=> 6-O-Desmethyldonepezil [periplasm] | several | - | - | -
Donepezil Metabolite M11 diffusion extracellular to periplasm | Donepezil Metabolite M11 [extracellular space] <=> Donepezil Metabolite M11 [periplasm] | several | - | - | -
Glucuronate transport in via proton symport Donepezil Metabolite M11, periplasmatic | Donepezil Metabolite M11 [periplasm] + proton [periplasm] => Donepezil Metabolite M11 [cytosol] + proton [cytosol] | several | - | - | -
Donepezil Metabolite M12 diffusion extracellular to periplasm | Donepezil Metabolite M12 [extracellular space] <=> Donepezil Metabolite M12 [periplasm] | several | - | - | -
Glucuronate transport in via proton symport Donepezil Metabolite M12, periplasmatic | Donepezil Metabolite M12 [periplasm] + proton [periplasm] => Donepezil Metabolite M12 [cytosol] + proton [cytosol] | several | - | - | -
Donepezil Metabolite M13 diffusion extracellular to periplasm | Donepezil Metabolite M13 [extracellular space] <=> Donepezil Metabolite M13 [periplasm] | several | - | - | -
Glucuronate transport in via proton symport Donepezil Metabolite M13, periplasmatic | Donepezil Metabolite M13 [periplasm] + proton [periplasm] => Donepezil Metabolite M13 [cytosol] + proton [cytosol] | several | - | - | -
Donepezil Metabolite M14 diffusion extracellular to periplasm | Donepezil Metabolite M14 [extracellular space] <=> Donepezil Metabolite M14 [periplasm] | several | - | - | -
Glucuronate transport in via proton symport Donepezil Metabolite M14, periplasmatic | Donepezil Metabolite M14 [periplasm] + proton [periplasm] => Donepezil Metabolite M14 [cytosol] + proton [cytosol] | several | - | - | -
beta-glucuronidase reaction product export Donepezil Metabolite M9, periplasmatic | Donepezil Metabolite M9 [cytosol] => Donepezil Metabolite M9 [periplasm] | several | - | - | -
Donepezil Metabolite M9 diffusion extracellular to periplasm | Donepezil Metabolite M9 [extracellular space] <=> Donepezil Metabolite M9 [periplasm] | several | - | - | -
Etravarine Dihydroxylated Glucuronide diffusion extracellular to periplasm | Etravarine Dihydroxylated Glucuronide [extracellular space] <=> Etravarine Dihydroxylated Glucuronide [periplasm] | several | - | - | -
Glucuronate transport in via proton symport Etravarine Dihydroxylated Glucuronide, periplasmatic | Etravarine Dihydroxylated Glucuronide [periplasm] + proton [periplasm] => Etravarine Dihydroxylated Glucuronide [cytosol] + proton [cytosol] | several | - | - | -
beta-glucuronidase reaction product export Etravarine Dihydroxylated (M4  M5  M6), periplasmatic | Etravarine Dihydroxylated (M4, M5, M6) [cytosol] => Etravarine Dihydroxylated (M4, M5, M6) [periplasm] | several | - | - | -
Etravarine Dihydroxylated (M4, M5, M6) diffusion extracellular to periplasm | Etravarine Dihydroxylated (M4, M5, M6) [extracellular space] <=> Etravarine Dihydroxylated (M4, M5, M6) [periplasm] | several | - | - | -
Dihydroxyvoriconazole Glucuronide diffusion extracellular to periplasm | Dihydroxyvoriconazole Glucuronide [extracellular space] <=> Dihydroxyvoriconazole Glucuronide [periplasm] | several | - | - | -
Glucuronate transport in via proton symport Dihydroxyvoriconazole Glucuronide, periplasmatic | Dihydroxyvoriconazole Glucuronide [periplasm] + proton [periplasm] => Dihydroxyvoriconazole Glucuronide [cytosol] + proton [cytosol] | several | - | - | -
beta-glucuronidase reaction product export Dihydroxyvoriconazole, periplasmatic | Dihydroxyvoriconazole [cytosol] => Dihydroxyvoriconazole [periplasm] | several | - | - | -
Dihydroxyvoriconazole diffusion extracellular to periplasm | Dihydroxyvoriconazole [extracellular space] <=> Dihydroxyvoriconazole [periplasm] | several | - | - | -
2-deoxy-D-ribose diffusion extracellular to periplasm | 2-deoxy-D-ribose [extracellular space] <=> 2-deoxy-D-ribose [periplasm] | several | - | - | -
Deoxyribose transport via ABC system, periplasmatic | ATP [cytosol] + 2-deoxy-D-ribose [periplasm] + Water [cytosol] => ADP [cytosol] + 2-deoxy-D-ribose [cytosol] + proton [cytosol] + hydrogenphosphate [cytosol] | several | - | - | -
Deoxyuridine diffusion extracellular to periplasm | Deoxyuridine [extracellular space] <=> Deoxyuridine [periplasm] | several | - | - | -
deoxyuridine transport in via proton symport, periplasmatic | Deoxyuridine [periplasm] + proton [periplasm] => Deoxyuridine [cytosol] + proton [cytosol] | several | - | - | -
Dextrorphan O-Glucuronide diffusion extracellular to periplasm | Dextrorphan O-Glucuronide [extracellular space] <=> Dextrorphan O-Glucuronide [periplasm] | several | - | - | -
Glucuronate transport in via proton symport Dextrorphan O-Glucuronide, periplasmatic | Dextrorphan O-Glucuronide [periplasm] + proton [periplasm] => Dextrorphan O-Glucuronide [cytosol] + proton [cytosol] | several | - | - | -
beta-glucuronidase reaction product export Dextrorphan, periplasmatic | Dextrorphan [cytosol] => Dextrorphan [periplasm] | several | - | - | -
Dextrorphan diffusion extracellular to periplasm | Dextrorphan [extracellular space] <=> Dextrorphan [periplasm] | several | - | - | -
Efavirenz Glucuronide diffusion extracellular to periplasm | Efavirenz Glucuronide [extracellular space] <=> Efavirenz Glucuronide [periplasm] | several | - | - | -
Glucuronate transport in via proton symport Efavirenz Glucuronide, periplasmatic | Efavirenz Glucuronide [periplasm] + proton [periplasm] => Efavirenz Glucuronide [cytosol] + proton [cytosol] | several | - | - | -
beta-glucuronidase reaction product export Efavirenz, periplasmatic | Efavirenz [cytosol] => Efavirenz [periplasm] | several | - | - | -
Efavirenz diffusion extracellular to periplasm | Efavirenz [extracellular space] <=> Efavirenz [periplasm] | several | - | - | -
Eltrombopag Glucuronide (M2) diffusion extracellular to periplasm | Eltrombopag Glucuronide (M2) [extracellular space] <=> Eltrombopag Glucuronide (M2) [periplasm] | several | - | - | -
Glucuronate transport in via proton symport Eltrombopag Glucuronide (M2), periplasmatic | Eltrombopag Glucuronide (M2) [periplasm] + proton [periplasm] => Eltrombopag Glucuronide (M2) [cytosol] + proton [cytosol] | several | - | - | -
Eltrombopag M3 (Glucuronide Conjugate) diffusion extracellular to periplasm | Eltrombopag M3 (Glucuronide Conjugate) [extracellular space] <=> Eltrombopag M3 (Glucuronide Conjugate) [periplasm] | several | - | - | -
Glucuronate transport in via proton symport Eltrombopag M3 (Glucuronide Conjugate), periplasmatic | Eltrombopag M3 (Glucuronide Conjugate) [periplasm] + proton [periplasm] => Eltrombopag M3 (Glucuronide Conjugate) [cytosol] + proton [cytosol] | several | - | - | -
Eltrombopag M4 (Glucuronide Conjugate) diffusion extracellular to periplasm | Eltrombopag M4 (Glucuronide Conjugate) [extracellular space] <=> Eltrombopag M4 (Glucuronide Conjugate) [periplasm] | several | - | - | -
Glucuronate transport in via proton symport Eltrombopag M4 (Glucuronide Conjugate), periplasmatic | Eltrombopag M4 (Glucuronide Conjugate) [periplasm] + proton [periplasm] => Eltrombopag M4 (Glucuronide Conjugate) [cytosol] + proton [cytosol] | several | - | - | -
beta-glucuronidase reaction product export Eltrombopag, periplasmatic | Eltrombopag [cytosol] => Eltrombopag [periplasm] | several | - | - | -
Eltrombopag diffusion extracellular to periplasm | Eltrombopag [extracellular space] <=> Eltrombopag [periplasm] | several | - | - | -
17beta-estradiol 3-glucosiduronic acid diffusion extracellular to periplasm | 17beta-estradiol 3-glucosiduronic acid [extracellular space] <=> 17beta-estradiol 3-glucosiduronic acid [periplasm] | several | - | - | -
Glucuronate transport in via proton symport estradiol-17-glucuronide, periplasmatic | 17beta-estradiol 3-glucosiduronic acid [periplasm] + proton [periplasm] => 17beta-estradiol 3-glucosiduronic acid [cytosol] + proton [cytosol] | several | - | - | -
beta-glucuronidase reaction product export estradiol, periplasmatic | Estradiol c [cytosol] => Estradiol c [periplasm] | several | - | - | -
estradiol diffusion extracellular to periplasm | Estradiol c [extracellular space] <=> Estradiol c [periplasm] | several | - | - | -
16-Glucuronide-estriol diffusion extracellular to periplasm | 16-Glucuronide-estriol [extracellular space] <=> 16-Glucuronide-estriol [periplasm] | several | - | - | -
Glucuronate transport in via proton symport estriol-16-glucuronide, periplasmatic | 16-Glucuronide-estriol [periplasm] + proton [periplasm] => 16-Glucuronide-estriol [cytosol] + proton [cytosol] | several | - | - | -
beta-glucuronidase reaction product export estriol, periplasmatic | Estriol c [cytosol] => Estriol c [periplasm] | several | - | - | -
estriol diffusion extracellular to periplasm | Estriol c [extracellular space] <=> Estriol c [periplasm] | several | - | - | -
estrone 3-glucosiduronic acid diffusion extracellular to periplasm | estrone 3-glucosiduronic acid [extracellular space] <=> estrone 3-glucosiduronic acid [periplasm] | several | - | - | -
Glucuronate transport in via proton symport Estrone-3-glucuronide, periplasmatic | estrone 3-glucosiduronic acid [periplasm] + proton [periplasm] => estrone 3-glucosiduronic acid [cytosol] + proton [cytosol] | several | - | - | -
estrone diffusion extracellular to periplasm | Estrone cytosol [extracellular space] <=> Estrone cytosol [periplasm] | several | - | - | -
beta-glucuronidase reaction product export estrone, periplasmatic | Estrone cytosol [cytosol] => Estrone cytosol [periplasm] | several | - | - | -
etha[c] diffusion extracellular to periplasm | Ethanolamine [extracellular space] <=> Ethanolamine [periplasm] | several | - | - | -
Ethanolamine transport in via proton symport, periplasmatic | Ethanolamine [periplasm] + proton [periplasm] => Ethanolamine [cytosol] + proton [cytosol] | several | - | - | -
ethanesulfonate diffusion extracellular to periplasm | ethanesulfonate [extracellular space] <=> ethanesulfonate [periplasm] | several | - | - | -
ethanesulfonate transport via ABC system, periplasmatic | ATP [cytosol] + ethanesulfonate [periplasm] + Water [cytosol] => ADP [cytosol] + ethanesulfonate [cytosol] + proton [cytosol] + hydrogenphosphate [cytosol] | several | - | - | -
ethanol diffusion extracellular to periplasm | Ethanol [extracellular space] <=> Ethanol [periplasm] | several | - | - | -
ethanol reversible transport via proton symport, periplasmatic | Ethanol [periplasm] + proton [periplasm] <=> Ethanol [cytosol] + proton [cytosol] | several | - | - | -
Ezetimibe Glucuronide diffusion extracellular to periplasm | Ezetimibe Glucuronide [extracellular space] <=> Ezetimibe Glucuronide [periplasm] | several | - | - | -
Glucuronate transport in via proton symport Ezetimibe Glucuronide, periplasmatic | Ezetimibe Glucuronide [periplasm] + proton [periplasm] => Ezetimibe Glucuronide [cytosol] + proton [cytosol] | several | - | - | -
beta-glucuronidase reaction product export Ezetimibe, periplasmatic | Ezetimibe [cytosol] => Ezetimibe [periplasm] | several | - | - | -
Ezetimibe diffusion extracellular to periplasm | Ezetimibe [extracellular space] <=> Ezetimibe [periplasm] | several | - | - | -
formaldehyde diffusion extracellular to periplasm | formaldehyde [extracellular space] <=> formaldehyde [periplasm] | several | - | - | -
Free Diffusion, periplasmatic | formaldehyde [periplasm] <=> formaldehyde [cytosol] | several | - | - | -
5-Fluorocytosine diffusion extracellular to periplasm | 5-Fluorocytosine [extracellular space] <=> 5-Fluorocytosine [periplasm] | several | - | - | -
5-fluorocytosine transport via Faciliated Diffusion, periplasmatic | 5-Fluorocytosine [periplasm] <=> 5-Fluorocytosine [cytosol] | several | - | - | -
Fe2+ diffusion extracellular to periplasm | Fe2+ [extracellular space] <=> Fe2+ [periplasm] | several | - | - | -
iron (II) transport via ABC system, periplasmatic | ATP [cytosol] + Fe2+ [periplasm] + Water [cytosol] => ADP [cytosol] + Fe2+ [cytosol] + proton [cytosol] + hydrogenphosphate [cytosol] | several | - | - | -
Fe3+ diffusion extracellular to periplasm | Fe3+ [extracellular space] <=> Fe3+ [periplasm] | several | - | - | -
iron (III) transport via ABC system, periplasmatic | ATP [cytosol] + Fe3+ [periplasm] + Water [cytosol] => ADP [cytosol] + Fe3+ [cytosol] + proton [cytosol] + hydrogenphosphate [cytosol] | several | 3.6.3.30 | - | -
iron III transport, periplasmatic | Fe3+ [periplasm] => Fe3+ [cytosol] | several | - | - | -
Ferrichrome diffusion extracellular to periplasm | Ferrichrome [extracellular space] <=> Ferrichrome [periplasm] | several | - | - | -
Ferrichrome transport via ABC module, periplasmatic | ATP [cytosol] + Ferrichrome [periplasm] + Water [cytosol] => ADP [cytosol] + Ferrichrome [cytosol] + proton [cytosol] + hydrogenphosphate [cytosol] | several | 3.6.3.34 | - | -
Folate secretion, periplasmatic | Folate [cytosol] => Folate [periplasm] | several | - | - | -
Folate diffusion extracellular to periplasm | Folate [extracellular space] <=> Folate [periplasm] | several | - | - | -
Formate diffusion extracellular to periplasm | Formate [extracellular space] <=> Formate [periplasm] | several | - | - | -
formate transport in via proton symport, periplasmatic | Formate [periplasm] + proton [periplasm] <=> Formate [cytosol] + proton [cytosol] | several | - | - | -
D-Fructuronate diffusion extracellular to periplasm | D-Fructuronate [extracellular space] <=> D-Fructuronate [periplasm] | several | - | - | -
D-fructuronate transport via proton symport, reversible, periplasmatic | D-Fructuronate [periplasm] + proton [periplasm] <=> D-Fructuronate [cytosol] + proton [cytosol] | several | - | - | -
D-Fructose diffusion extracellular to periplasm | D-Fructose [extracellular space] <=> D-Fructose [periplasm] | several | - | - | -
D-fructose transport via PEP:Pyr PTS, periplasmatic | D-Fructose [periplasm] + Phosphoenolpyruvate [cytosol] => D-Fructose 1-phosphate [cytosol] + Pyruvate [cytosol] | several | - | - | -
L-Fucose 1-phosphate diffusion extracellular to periplasm | L-Fucose 1-phosphate [extracellular space] <=> L-Fucose 1-phosphate [periplasm] | several | - | - | -
Fucose 1-phosphate transport via phosphate antiport, periplasmatic | L-Fucose 1-phosphate [periplasm] + 2 hydrogenphosphate [cytosol] <=> L-Fucose 1-phosphate [cytosol] + 2 hydrogenphosphate [periplasm] | several | - | - | -
Fumarate diffusion extracellular to periplasm | Fumarate [extracellular space] <=> Fumarate [periplasm] | several | - | - | -
Fumarate transport via proton symport (2 H), periplasmatic | Fumarate [periplasm] + 2 proton [periplasm] => Fumarate [cytosol] + 2 proton [cytosol] | several | - | - | -
Fumarate transport via diffusion, periplasmatic | Fumarate [cytosol] <=> Fumarate [periplasm] | several | - | - | -
fumarate irreversible transport via symport, periplasmatic | Fumarate [periplasm] + proton [periplasm] => Fumarate [cytosol] + proton [cytosol] | several | - | - | -
fluvstatin-glucuronide diffusion extracellular to periplasm | fluvstatin-glucuronide [extracellular space] <=> fluvstatin-glucuronide [periplasm] | several | - | - | -
Glucuronate transport in via proton symport fluvstatin-glucuronide, periplasmatic | fluvstatin-glucuronide [periplasm] + proton [periplasm] => fluvstatin-glucuronide [cytosol] + proton [cytosol] | several | - | - | -
des-isopropyl-dihydro-fluvastatin-tetranor-glucuronide diffusion extracellular to periplasm | des-isopropyl-dihydro-fluvastatin-tetranor-glucuronide [extracellular space] <=> des-isopropyl-dihydro-fluvastatin-tetranor-glucuronide [periplasm] | several | - | - | -
Glucuronate transport in via proton symport des-isopropyl-dihydro-fluvastatin-tetranor-glucuronide, periplasmatic | des-isopropyl-dihydro-fluvastatin-tetranor-glucuronide [periplasm] + proton [periplasm] => des-isopropyl-dihydro-fluvastatin-tetranor-glucuronide [cytosol] + proton [cytosol] | several | - | - | -
beta-glucuronidase reaction product export des-isopropyl-dihydro-fluvastatin-tetranor, periplasmatic | des-isopropyl-dihydro-fluvastatin-tetranor [cytosol] => des-isopropyl-dihydro-fluvastatin-tetranor [periplasm] | several | - | - | -
des-isopropyl-dihydro-fluvastatin-tetranor diffusion extracellular to periplasm | des-isopropyl-dihydro-fluvastatin-tetranor [extracellular space] <=> des-isopropyl-dihydro-fluvastatin-tetranor [periplasm] | several | - | - | -
beta-glucuronidase reaction product export fluvastatin, periplasmatic | fluvastatin [cytosol] => fluvastatin [periplasm] | several | - | - | -
fluvastatin diffusion extracellular to periplasm | fluvastatin [extracellular space] <=> fluvastatin [periplasm] | several | - | - | -
D-Glucose 6-phosphate diffusion extracellular to periplasm | D-Glucose 6-phosphate [extracellular space] <=> D-Glucose 6-phosphate [periplasm] | several | - | - | -
Glucose-6-phosphate transport via phosphate antiport, periplasmatic | D-Glucose 6-phosphate [periplasm] + 2 hydrogenphosphate [cytosol] => D-Glucose 6-phosphate [cytosol] + 2 hydrogenphosphate [periplasm] | several | - | - | -
D-Galactonate diffusion extracellular to periplasm | D-Galactonate [extracellular space] <=> D-Galactonate [periplasm] | several | - | - | -
D-galactonate transport via proton symport, reversible, periplasmatic | D-Galactonate [periplasm] + proton [periplasm] <=> D-Galactonate [cytosol] + proton [cytosol] | several | - | - | -
D-Galactarate diffusion extracellular to periplasm | D-Galactarate [extracellular space] <=> D-Galactarate [periplasm] | several | - | - | -
galactarate transport in via proton symport, periplasmatic | D-Galactarate [periplasm] + proton [periplasm] <=> D-Galactarate [cytosol] + proton [cytosol] | several | - | - | -
galactitol diffusion extracellular to periplasm | galactitol [extracellular space] <=> galactitol [periplasm] | several | - | - | -
Galactitol transport via PEP:Pyr PTS, periplasmatic | galactitol [periplasm] + Phosphoenolpyruvate [cytosol] => Galactitol 1-phosphate [cytosol] + Pyruvate [cytosol] | several | - | - | -
galacturonate transport in via proton symport, periplasmatic | D-Galacturonate [cytosol] + proton [cytosol] <=> D-Galacturonate [periplasm] + proton [periplasm] | several | - | - | -
D-Galacturonate diffusion extracellular to periplasm | D-Galacturonate [extracellular space] <=> D-Galacturonate [periplasm] | several | - | - | -
D-Galactose diffusion extracellular to periplasm | D-Galactose [extracellular space] <=> D-Galactose [periplasm] | several | - | - | -
D-galactose transport via ABC system, periplasmatic | ATP [cytosol] + D-Galactose [periplasm] + Water [cytosol] => ADP [cytosol] + D-Galactose [cytosol] + proton [cytosol] + hydrogenphosphate [cytosol] | several | 3.6.3.17 | - | -
Galactose Transport (Uniport), periplasmatic | D-Galactose [periplasm] <=> D-Galactose [cytosol] | several | - | - | -
D-Galactose Transport via Proton Symport, periplasmatic | D-Galactose [periplasm] + 2 proton [periplasm] => D-Galactose [cytosol] + 2 proton [cytosol] | several | - | - | -
D-Glucosamine diffusion extracellular to periplasm | D-Glucosamine [extracellular space] <=> D-Glucosamine [periplasm] | several | - | - | -
D-glucosamine transport via PEP:Pyr PTS, periplasmatic | D-Glucosamine [periplasm] + Phosphoenolpyruvate [cytosol] => D-Glucosamine 6-phosphate [cytosol] + Pyruvate [cytosol] | several | - | - | -
gamma-butyrobetaine transport, periplasmatic | gamma-butyrobetaine [cytosol] => gamma-butyrobetaine [periplasm] | several | - | - | -
Glycocholate diffusion extracellular to periplasm | glycocholate [extracellular space] <=> glycocholate [periplasm] | several | - | - | -
glucuronide-conjugate of 3-methoxy-acetaminophen diffusion extracellular to periplasm | glucuronide-conjugate of 3-methoxy-acetaminophen [extracellular space] <=> glucuronide-conjugate of 3-methoxy-acetaminophen [periplasm] | several | - | - | -
Glucuronate transport in via proton symport glucuronide-conjugate of 3-methoxy-acetaminophen, periplasmatic | glucuronide-conjugate of 3-methoxy-acetaminophen [periplasm] + proton [periplasm] => glucuronide-conjugate of 3-methoxy-acetaminophen [cytosol] + proton [cytosol] | several | - | - | -
D-gluconate diffusion extracellular to periplasm | D-gluconate [extracellular space] <=> D-gluconate [periplasm] | several | - | - | -
D-gluconate transport via proton symport, reversible, periplasmatic | D-gluconate [periplasm] + proton [periplasm] <=> D-gluconate [cytosol] + proton [cytosol] | several | - | - | -
D-glucarate(2-) diffusion extracellular to periplasm | D-glucarate(2-) [extracellular space] <=> D-glucarate(2-) [periplasm] | several | - | - | -
glucarate transport in via proton symport, periplasmatic | D-glucarate(2-) [periplasm] + proton [periplasm] <=> D-glucarate(2-) [cytosol] + proton [cytosol] | several | - | - | -
D-glucuronate diffusion extracellular to periplasm | D-glucuronate [extracellular space] <=> D-glucuronate [periplasm] | several | - | - | -
glucuronate transport in via proton symport, periplasmatic | D-glucuronate [periplasm] + proton [periplasm] <=> D-glucuronate [cytosol] + proton [cytosol] | several | - | - | -
D-glucose diffusion extracellular to periplasm | D-glucose [extracellular space] <=> D-glucose [periplasm] | several | - | - | -
D-glucose transport via ABC system, periplasmatic | ATP [cytosol] + D-glucose [periplasm] + Water [cytosol] => ADP [cytosol] + D-glucose [cytosol] + proton [cytosol] + hydrogenphosphate [cytosol] | several | 3.6.3.17 | - | -
D-glucose transport via PEP:Pyr PTS, periplasmatic | D-glucose [periplasm] + Phosphoenolpyruvate [cytosol] => D-Glucose 6-phosphate [cytosol] + Pyruvate [cytosol] | several | - | - | -
L-glutamine diffusion extracellular to periplasm | L-glutamine [extracellular space] <=> L-glutamine [periplasm] | several | - | - | -
L-glutamine transport via ABC system, periplasmatic | ATP [cytosol] + L-glutamine [periplasm] + Water [cytosol] => ADP [cytosol] + L-glutamine [cytosol] + proton [cytosol] + hydrogenphosphate [cytosol] | several | 3.6.3.21 | - | -
L-glutamine reversible transport via proton symport, periplasmatic | L-glutamine [periplasm] + proton [periplasm] <=> L-glutamine [cytosol] + proton [cytosol] | several | - | - | -
Galantamine Glucuronide diffusion extracellular to periplasm | Galantamine Glucuronide [extracellular space] <=> Galantamine Glucuronide [periplasm] | several | - | - | -
Glucuronate transport in via proton symport Galantamine Glucuronide, periplasmatic | Galantamine Glucuronide [periplasm] + proton [periplasm] => Galantamine Glucuronide [cytosol] + proton [cytosol] | several | - | - | -
beta-glucuronidase reaction product export Galantamine, periplasmatic | Galantamine [cytosol] => Galantamine [periplasm] | several | - | - | -
Galantamine diffusion extracellular to periplasm | Galantamine [extracellular space] <=> Galantamine [periplasm] | several | - | - | -
L-glutamate diffusion extracellular to periplasm | L-glutamate [extracellular space] <=> L-glutamate [periplasm] | several | - | - | -
L-glutamate transport via ABC system, periplasmatic | ATP [cytosol] + L-glutamate [periplasm] + Water [cytosol] => ADP [cytosol] + L-glutamate [cytosol] + proton [cytosol] + hydrogenphosphate [cytosol] | several | 3.6.3.21 | - | -
L-glutamate transport in via proton symport, periplasmatic | L-glutamate [periplasm] + proton [periplasm] => L-glutamate [cytosol] + proton [cytosol] | several | - | - | -
Major Facilitator (Mfs) Tcdb:2.A.18.6.3, periplasmatic | L-glutamate [periplasm] + Sodium [periplasm] => L-glutamate [cytosol] + Sodium [cytosol] | several | - | - | -
Glycyl-L-asparagine diffusion extracellular to periplasm | Glycyl-L-asparagine [extracellular space] <=> Glycyl-L-asparagine [periplasm] | several | - | - | -
Glycyl-L-asparagine transport via ABC system, periplasmatic | ATP [cytosol] + Glycyl-L-asparagine [periplasm] + Water [cytosol] => ADP [cytosol] + Glycyl-L-asparagine [cytosol] + proton [cytosol] + hydrogenphosphate [cytosol] | several | - | - | -
Glycyl-L-aspartate diffusion extracellular to periplasm | Glycyl-L-aspartate [extracellular space] <=> Glycyl-L-aspartate [periplasm] | several | - | - | -
Glycyl-L-aspartate transport via ABC system, periplasmatic | ATP [cytosol] + Glycyl-L-aspartate [periplasm] + Water [cytosol] => ADP [cytosol] + Glycyl-L-aspartate [cytosol] + proton [cytosol] + hydrogenphosphate [cytosol] | several | - | - | -